filtered-Reactions.tbl (DriesClose/Validation-PaRMMoSaHN): UDP-alpha-D-galactose biosynthesis
Organism: an organism or community that the file does not name
3 reactions and 1 gene.

reaction | equation | compartment | EC | gene rule | PMID
UDPglucose 4-epimerase | UDP-glucose ⇌ UDP-galactose | cytosol | 5.1.3.2 | BPNJPA_06385 | -
UDP-N-acetyl-D-glucosamine 4-epimerase | UDP-N-acetylglucosamine ⇌ UDP-N-acetyl-D-galactosamine | cytosol | 5.1.3.7 | BPNJPA_06385 | -
dTDPglucose 4-epimerase | dTDPglucose ⇌ dTDP-galactose | cytosol | 5.1.3.2 | BPNJPA_06385 | -